Transport in Prevotella sp. P5-108
Subsystem of 2024225.0 (lanl/friendlyNets), a genome-scale metabolic model of Prevotella sp. P5-108. It holds 80 reactions and 47 genes.
The model file names no subsystems; reactions are grouped by the subsystem or pathway that their identifiers have in BiGG, VMH, KEGG or MetaCyc, so a group may be only a fragment of its pathway.

1. ADNt2r
   H+ [extracellular space] + Adenosine [extracellular space] <-> Adenosine [cytosol] + H+ [cytosol]
   Genes: WP_094467134.1

2. Transport of dicarboxylates, extracellular, EC 2.A.56.-.-
   Fumarate [extracellular space] + H+ [extracellular space] <-> Fumarate [cytosol] + H+ [cytosol]
   Genes: WP_022309840.1

3. hydrogenase (ubiquinone-8: 2 protons) (periplasm), EC 1.18.99.1
   H2 [cytosol] + Ubiquinone-8 [cytosol] + 2 H+ [cytosol] -> Ubiquinol-8 [cytosol] + 2 H+ [extracellular space]
   Genes: WP_094466488.1

4. Transport of succinate, extracellular, EC 2.A.56.-.-
   Succinate [extracellular space] + H+ [extracellular space] <-> Succinate [cytosol] + H+ [cytosol]
   Genes: WP_022309840.1

5. Lead (Pb+2) ABC transporter
   Pb [cytosol] + H2O [cytosol] + ATP [cytosol] -> Pb [extracellular space] + ADP [cytosol] + Phosphate [cytosol] + H+ [cytosol]
   Genes: WP_094466319.1 or WP_094466035.1

6. deoxyuridine transport in via proton symport (periplasm)
   Deoxyuridine [extracellular space] + H+ [extracellular space] <-> Deoxyuridine [cytosol] + H+ [cytosol]
   Genes: WP_094467134.1

7. phosphate ABC transporter permease protein
   PPi [cytosol] + H+ [cytosol] -> PPi [extracellular space] + H+ [extracellular space]
   Genes: WP_094466551.1

8. Cadmium-translocating P-type ATPase, EC 3.6.3.3, 3.6.3.46, 3.A.3.-.-
   Cd2+ [cytosol] + H2O [cytosol] + ATP [cytosol] -> Cd2+ [extracellular space] + ADP [cytosol] + Phosphate [cytosol] + H+ [cytosol]
   Genes: WP_094466319.1 or WP_094466035.1

9. Cob(1)alamin transport via ABC system (periplasm), EC 3.6.3.33
   Cbl [extracellular space] + H2O [cytosol] + ATP [cytosol] -> Cbl [cytosol] + ADP [cytosol] + Phosphate [cytosol] + H+ [cytosol]
   Genes: WP_254046440.1 or WP_094466211.1 or WP_094466675.1

10. INSt2r
   Inosine [extracellular space] + H+ [extracellular space] <-> H+ [cytosol] + Inosine [cytosol]
   Genes: WP_094467134.1

11. Transport of cytidine, extracellular
   Cytidine [extracellular space] + H+ [extracellular space] <-> H+ [cytosol] + Cytidine [cytosol]
   Genes: WP_094467134.1

12. glycerol-3-phosphate transport in via proton symport
   Glycerol-3-phosphate [extracellular space] + H+ [extracellular space] <-> H+ [cytosol] + Glycerol-3-phosphate [cytosol]
   Genes: WP_094466285.1

13. Transport of thymidine, extracellular
   Thymidine [extracellular space] + H+ [extracellular space] <-> Thymidine [cytosol] + H+ [cytosol]
   Genes: WP_094467134.1

14. Ammonia transport via diffusion
   NH3 [extracellular space] <-> NH3 [cytosol]
   Genes: WP_094387098.1

15. potassium irreversible transport via proton symporter, EC 2.A.37.-.-
   K+ [extracellular space] + H+ [extracellular space] <-> K+ [cytosol] + H+ [cytosol]
   Genes: WP_094466994.1 or WP_094384920.1 or WP_094387410.1

16. phosphate-transporting ATPase, EC 3.6.3.27, 3.A.1.7.-, 7.3.2.1
   Phosphate [extracellular space] + H2O [cytosol] + ATP [cytosol] -> ADP [cytosol] + 2 Phosphate [cytosol] + H+ [cytosol]
   Genes: WP_094467166.1 or WP_022311202.1 or WP_022311201.1

17. cytochrome oxidase bo3 (ubiquinol-8: 2.5 protons)
   0.5 O2 [cytosol] + 2.5 H+ [cytosol] + Ubiquinol-8 [cytosol] -> H2O [cytosol] + 2.5 H+ [extracellular space] + Ubiquinone-8 [cytosol]
   Genes: (WP_094423393.1 and WP_094466488.1) or WP_022311220.1

18. Transport of deoxyadenosine, extracellular
   Deoxyadenosine [extracellular space] + H+ [extracellular space] <-> Deoxyadenosine [cytosol] + H+ [cytosol]
   Genes: WP_094467134.1

19. zinc transport via ABC system, EC 3.A.1.15.-, 7.2.2.s
   Zn2+ [extracellular space] + H2O [cytosol] + ATP [cytosol] -> Zn2+ [cytosol] + ADP [cytosol] + Phosphate [cytosol] + H+ [cytosol]
   Genes: WP_022311590.1 or WP_254046441.1 or WP_094467043.1

20. Uridine permease
   Uridine [extracellular space] + H+ [extracellular space] <-> H+ [cytosol] + Uridine [cytosol]
   Genes: WP_094467134.1

21. Transport of deoxycytidine, extracellular
   Deoxycytidine [extracellular space] + H+ [extracellular space] <-> H+ [cytosol] + Deoxycytidine [cytosol]
   Genes: WP_094467134.1

22. D-xylose transport in via proton symport
   Xylose [extracellular space] + H+ [extracellular space] <-> H+ [cytosol] + Xylose [cytosol]
   Genes: WP_094466071.1

23. deoxyguanosine transport in via proton symport (periplasm)
   Deoxyguanosine [extracellular space] + H+ [extracellular space] <-> H+ [cytosol] + Deoxyguanosine [cytosol]
   Genes: WP_094467134.1

24. D-glucuronate transport via proton symport, reversible, EC 2.A.1.14.-
   Glucuronate [extracellular space] + H+ [extracellular space] <-> Glucuronate [cytosol] + H+ [cytosol]
   Genes: WP_094466735.1

25. Xanthine ion-coupled transport, EC 2.A.40.-.-
   XAN [extracellular space] + H+ [extracellular space] <-> XAN [cytosol] + H+ [cytosol]
   Genes: WP_094467034.1

26. NADH dehydrogenase (ubiquinone-8 & 3.5 protons), EC 1.6.5.3
   NADH [cytosol] + 4.5 H+ [cytosol] + Ubiquinone-8 [cytosol] <-> NAD [cytosol] + 3.5 H+ [extracellular space] + Ubiquinol-8 [cytosol]
   Genes: WP_022309933.1 and WP_022309927.1 and WP_022309935.1 and WP_022309932.1 and WP_022309933.1 and WP_022309934.1 and WP_094466484.1 and WP_022309929.1 and WP_022309926.1 and WP_094423378.1 and WP_094466483.1

27. deoxyinosine transport in via proton symport (periplasm)
   Deoxyinosine [extracellular space] + H+ [extracellular space] <-> Deoxyinosine [cytosol] + H+ [cytosol]
   Genes: WP_094467134.1

28. D-galacturonate transport via proton symport, reversible, EC 2.A.1.14.-
   D-Galacturonate [extracellular space] + H+ [extracellular space] <-> H+ [cytosol] + D-Galacturonate [cytosol]
   Genes: WP_094466735.1

29. D-galactose transport in via proton symport
   Galactose [extracellular space] + H+ [extracellular space] <-> H+ [cytosol] + Galactose [cytosol]
   Genes: WP_094467016.1

30. iron (II) transport via diffusion (extracellular to periplasm)
   Fe2+ [cytosol] <-> Fe2+ [extracellular space]
   Genes: WP_094466660.1

31. Inorganic phosphate transporter, EC 2.A.20.-.-
   Phosphate [cytosol] + H+ [cytosol] -> Phosphate [extracellular space] + H+ [extracellular space]
   Genes: WP_094466551.1

32. Proton sodium antiport
   Na+ [extracellular space] + H+ [cytosol] <-> Na+ [cytosol] + H+ [extracellular space]
   Genes: WP_094384911.1 or WP_094384911.1 or WP_022311583.1 or WP_094386716.1

33. Guanosine ion-coupled transport
   Guanosine [extracellular space] + H+ [extracellular space] <-> H+ [cytosol] + Guanosine [cytosol]
   Genes: WP_094467134.1

34. Mercury (Hg+2) ABC transporter (periplasm)
   Hg2+ [cytosol] + H2O [cytosol] + ATP [cytosol] -> Hg2+ [extracellular space] + ADP [cytosol] + Phosphate [cytosol] + H+ [cytosol]
   Genes: WP_094466319.1 or WP_094466035.1

35. D-malate transport in via proton symport
   D-Malate [extracellular space] + H+ [extracellular space] <-> D-Malate [cytosol] + H+ [cytosol]
   Genes: WP_022309840.1

36. phosphate transport in/out via three Na+ symporter, EC 2.A.58.-.-
   Phosphate [extracellular space] + 3 Na+ [extracellular space] <-> Phosphate [cytosol] + 3 Na+ [cytosol]
   Genes: WP_022309866.1

37. cytochrome oxidase bd (menaquinol-8: 2 protons) (periplasm)
   0.5 O2 [cytosol] + 2 H+ [cytosol] + Menaquinol 8 [cytosol] -> H2O [cytosol] + 2 H+ [extracellular space] + Menaquinone 8 [cytosol]
   Genes: WP_094466488.1 or WP_022311220.1 or WP_094423393.1

38. L-fucose transport via proton symport
   L-Fucose [extracellular space] + H+ [extracellular space] <-> H+ [cytosol] + L-Fucose [cytosol]
   Genes: WP_094466250.1

39. sulfate transport in via proton symport, EC 2.A.53.-.-
   Sulfate [extracellular space] + H+ [extracellular space] <-> Sulfate [cytosol] + H+ [cytosol]
   Genes: WP_022310810.1

40. Vitamin ABC transport
   Vitamin B12 [extracellular space] + H2O [cytosol] + ATP [cytosol] -> Vitamin B12 [cytosol] + ADP [cytosol] + Phosphate [cytosol] + H+ [cytosol]
   Genes: WP_094466211.1 or WP_094466675.1 or WP_254046440.1

41. Uracil permease, EC 2.A.40.-.-
   Uracil [extracellular space] + H+ [extracellular space] <-> H+ [cytosol] + Uracil [cytosol]
   Genes: WP_094466410.1 or WP_094466410.1

42. Potassium uptake, EC 1.A.1.-.-
   K+ [extracellular space] <-> K+ [cytosol]
   Genes: WP_094466523.1

43. L-lysine transport out via proton antiport reversible
   L-Lysine [cytosol] + H+ [extracellular space] <-> L-Lysine [extracellular space] + H+ [cytosol]
   Genes: WP_094466520.1

44. adenine transport in via proton symport
   Adenine [extracellular space] + H+ [extracellular space] <-> H+ [cytosol] + Adenine [cytosol]
   Genes: WP_094467134.1

45. Adenosylcobalamin transport via ABC system (periplasm), EC 3.6.3.33
   Calomide [extracellular space] + H2O [cytosol] + ATP [cytosol] -> ADP [cytosol] + Phosphate [cytosol] + H+ [cytosol] + Calomide [cytosol]
   Genes: WP_094466675.1 or WP_254046440.1 or WP_094466211.1

46. H2Ot5
   H2O [cytosol] -> H2O [extracellular space]

47. Mg2+-importing ATPase, EC 3.6.3.2, 7.2.2.m
   Mg [extracellular space] + H2O [cytosol] + ATP [cytosol] -> Mg [cytosol] + ADP [cytosol] + Phosphate [cytosol] + H+ [cytosol]

48. ATP phosphohydrolase (ferric-ion-transporting), EC 3.6.3.30, 7.2.2.e
   fe3 [extracellular space] + H2O [cytosol] + ATP [cytosol] -> fe3 [cytosol] + ADP [cytosol] + Phosphate [cytosol] + H+ [cytosol]

49. O2 transport via diffusion
   O2 [extracellular space] <-> O2 [cytosol]

50. CO2 transporter via diffusion
   CO2 [extracellular space] <-> CO2 [cytosol]

51. CoA transporter
   CoA [extracellular space] -> CoA [cytosol]

52. Transport of putrescine, extracellular
   H+ [extracellular space] + Putrescine [extracellular space] -> H+ [cytosol] + Putrescine [cytosol]

53. calcium transport in/out via proton antiporter, EC 2.A.19.-.-
   Ca2+ [extracellular space] + H+ [cytosol] -> Ca2+ [cytosol] + H+ [extracellular space]

54. Trimetaphosphate transport in via proton symport
   H+ [extracellular space] + Thiamine phosphate [extracellular space] -> H+ [cytosol] + Thiamine phosphate [cytosol]

55. Fatty acid (dodecanoate) transport via facilitated irreversible diffusion (extracellular to periplasm)
   ddca [extracellular space] -> ddca [cytosol]

56. Transport of 7,8-diaminononanoate, extracellular
   7-8-Diaminononanoate [cytosol] + H+ [cytosol] -> H+ [extracellular space] + 7-8-Diaminononanoate [extracellular space]

57. S-adenosylmethionine permease SAM3
   S-Adenosyl-L-methionine [extracellular space] + H+ [extracellular space] -> S-Adenosyl-L-methionine [cytosol] + H+ [cytosol]

58. Branched chain amino acid:H+ symporter (Isoleucine)
   H+ [extracellular space] + L-Isoleucine [extracellular space] -> H+ [cytosol] + L-Isoleucine [cytosol]

59. spermidine transport via ABC system, EC 3.6.3.31
   H2O [cytosol] + ATP [cytosol] + Spermidine [extracellular space] -> ADP [cytosol] + Phosphate [cytosol] + H+ [cytosol] + Spermidine [cytosol]

60. ARGt2
   L-Arginine [extracellular space] + H+ [extracellular space] -> L-Arginine [cytosol] + H+ [cytosol]

61. Heme transport via ABC system
   H2O [cytosol] + ATP [cytosol] + Heme [extracellular space] -> ADP [cytosol] + Phosphate [cytosol] + Heme [cytosol] + H+ [cytosol]

62. Tetradecanoate transport via proton symport
   H+ [extracellular space] + Myristic acid [extracellular space] -> H+ [cytosol] + Myristic acid [cytosol]

63. manganese transport in via proton symport, EC 2.A.55.-.-
   Mn2+ [extracellular space] + H+ [extracellular space] -> Mn2+ [cytosol] + H+ [cytosol]

64. cobalt (Co+2) transport via diffusion (extracellular to periplasm)
   Co2+ [extracellular space] -> Co2+ [cytosol]

65. oligopeptide-transporting ATPase, EC 3.6.3.23, 3.A.1.5.-
   H2O [cytosol] + ATP [cytosol] + Ala-Leu [extracellular space] -> ADP [cytosol] + Phosphate [cytosol] + H+ [cytosol] + Ala-Leu [cytosol]

66. Transport of 8-amino-7-oxononanoate, extracellular
   H+ [extracellular space] + 8-Amino-7-oxononanoate [extracellular space] -> H+ [cytosol] + 8-Amino-7-oxononanoate [cytosol]

67. Dipeptide transport via ABC system (gly-pro-L), EC 3.A.1.5.-
   H2O [cytosol] + ATP [cytosol] + gly-pro-L [extracellular space] -> ADP [cytosol] + Phosphate [cytosol] + H+ [cytosol] + gly-pro-L [cytosol]

68. L-valine transport in via proton symport
   H+ [extracellular space] + L-Valine [extracellular space] -> H+ [cytosol] + L-Valine [cytosol]

69. folate transport via proton simport
   H+ [extracellular space] + Folate [extracellular space] -> H+ [cytosol] + Folate [cytosol]

70. oligopeptide-transporting ATPase, EC 3.6.3.23, 3.A.1.5.-
   H2O [cytosol] + ATP [cytosol] + Ala-His [extracellular space] -> ADP [cytosol] + Phosphate [cytosol] + H+ [cytosol] + Ala-His [cytosol]

71. 1,2 diacylglycerol transport via flipping (periplasm to cytoplasm, n-C18:0)
   1,2-Diacyl-sn-glycerol dioctadecanoyl [extracellular space] -> 1,2-Diacyl-sn-glycerol dioctadecanoyl [cytosol]

72. Reduced glutathione via ABC system (periplasm), EC 7.4.2.i
   H2O [cytosol] + ATP [cytosol] + GSH [extracellular space] -> ADP [cytosol] + Phosphate [cytosol] + GSH [cytosol] + H+ [cytosol]

73. magnesium (Mg+2) transport in/out via proton antiport (periplasm)
   2 H+ [cytosol] + Mg [extracellular space] -> 2 H+ [extracellular space] + Mg [cytosol]

74. TRANS-RXNBWI-115525
   H+ [cytosol] + fe3 [extracellular space] -> H+ [extracellular space] + fe3 [cytosol]

75. Copper transport via ABC system
   Cu2+ [extracellular space] + H2O [cytosol] + ATP [cytosol] -> Cu2+ [cytosol] + ADP [cytosol] + Phosphate [cytosol] + H+ [cytosol]
   Genes: WP_094466319.1 or WP_094466035.1

76. Copper-transporting ATPase, EC 3.6.3.-, 3.6.3.4, 3.A.3.-.-
   H2O [cytosol] + ATP [cytosol] + Cu2+ [cytosol] -> ADP [cytosol] + Phosphate [cytosol] + Cu2+ [extracellular space] + H+ [cytosol]
   Genes: WP_094466319.1 or WP_094466035.1

77. chloride (Cl-1) transport via diffusion (extracellular to periplasm)
   Cl- [cytosol] <-> Cl- [extracellular space]
   Genes: WP_094466518.1 or WP_094466518.1

78. Chloride/proton antiport
   H+ [cytosol] + 2 Cl- [extracellular space] -> H+ [extracellular space] + 2 Cl- [cytosol]

79. cytochrome-aa oxidase (2 protons translocated)
   cytochrome-aa-red [cytosol] + 0.5 O2 [cytosol] + 4 H+ [cytosol] -> cytochrome-aa-ox [cytosol] + H2O [cytosol] + 2 H+ [extracellular space]

80. cytochrome-aa reductase (menaquinol: 2 protons)
   Menaquinol 8 [cytosol] + cytochrome-aa-ox [cytosol] -> 2 H+ [extracellular space] + Menaquinone 8 [cytosol] + cytochrome-aa-red [cytosol]